Cardiolipin Biosynthesis CL(i-13:0/a-13:0/i-21:0/a-15:0)[rac] (SMP0357754)

Organism: Homo sapiens
Category: Metabolite Pathway / Metabolic

Description:
Cardiolipin (CL) is an important component of the inner mitochondrial membrane where it constitutes about 20% of the total lipid composition. It is essential for the optimal function of numerous enzymes that are involved in mitochondrial energy metabolism (Wikipedia). Cardiolipin biosynthesis occurs mainly in the mitochondria, but there also exists an alternative synthesis route for CDP-diacylglycerol that takes place in the endoplasmic reticulum. This second route may supplement this pathway. All membrane-localized enzymes are coloured dark green in the image. First, dihydroxyacetone phosphate (or glycerone phosphate) from glycolysis is used by the cytosolic enzyme glycerol-3-phosphate dehydrogenase [NAD(+)] to synthesize sn-glycerol 3-phosphate. Second, the mitochondrial outer membrane enzyme glycerol-3-phosphate acyltransferase esterifies an acyl-group to the sn-1 position of sn-glycerol 3-phosphate to form 1-acyl-sn-glycerol 3-phosphate (lysophosphatidic acid or LPA). Third, the enzyme 1-acyl-sn-glycerol-3-phosphate acyltransferase converts LPA into phosphatidic acid (PA or 1,2-diacyl-sn-glycerol 3-phosphate) by esterifying an acyl-group to the sn-2 position of the glycerol backbone. PA is then transferred to the inner mitochondrial membrane to continue cardiolipin synthesis. Fourth, magnesium-dependent phosphatidate cytidylyltransferase catalyzes the conversion of PA into CDP-diacylglycerol. Fifth, CDP-diacylglycerol--glycerol-3-phosphate 3-phosphatidyltransferase synthesizes phosphatidylglycerophosphate (PGP). Sixth, phosphatidylglycerophosphatase and protein-tyrosine phosphatase dephosphorylates PGP to form phosphatidylglycerol (PG). Last, cardiolipin synthase catalyzes the synthesis of cardiolipin by transferring a phosphatidyl group from a second CDP-diacylglycerol to PG. It requires a divalent metal cation cofactor.

Proteins:
Glycerol-3-phosphate dehydrogenase [NAD(+)], cytoplasmic (GPD1, P21695); 1-Acyl-sn-glycerol-3-phosphate acyltransferase epsilon (AGPAT5, Q9NUQ2); Phosphatidate cytidylyltransferase 2 (CDS2, O95674); CDP-diacylglycerol--glycerol-3-phosphate 3-phosphatidyltransferase, mitochondrial (PGS1, Q32NB8); Phosphatidylglycerophosphatase and protein-tyrosine phosphatase 1 (PTPMT1, Q8WUK0); Cardiolipin synthase (CRLS1, Q9UJA2); Glycerol-3-phosphate acyltransferase

Genes in the diagram:
GPAM

Metabolites:
Anteisotridecanoyl-CoA; CDP-DG(i-13:0/a-13:0); CDP-DG(i-21:0/a-15:0); Coenzyme A; Cytidine monophosphate; Cytidine triphosphate; Dihydroxyacetone phosphate; Glycerol 3-phosphate; Hydrogen Ion; Isotridecanoyl-CoA; LysoPA(i-13:0/0:0); NAD; NADH; PA(i-13:0/a-13:0); PG(16:0/16:0); PGP(i-13:0/a-13:0); Phosphate; Pyrophosphate; Water

Reactions among these elements:
1. Dihydroxyacetone phosphate + NADH => Glycerol 3-phosphate + NAD; catalysed by Glycerol-3-phosphate dehydrogenase [NAD(+)], cytoplasmic (GPD1)
2. Isotridecanoyl-CoA + Glycerol 3-phosphate => Coenzyme A + LysoPA(i-13:0/0:0); catalysed by Glycerol-3-phosphate acyltransferase (GPAM)
3. LysoPA(i-13:0/0:0) + Anteisotridecanoyl-CoA => PA(i-13:0/a-13:0) + Coenzyme A; catalysed by 1-Acyl-sn-glycerol-3-phosphate acyltransferase epsilon (AGPAT5)
4. Cytidine triphosphate + PA(i-13:0/a-13:0) => Pyrophosphate + CDP-DG(i-13:0/a-13:0); catalysed by Phosphatidate cytidylyltransferase 2 (CDS2)
5. CDP-DG(i-13:0/a-13:0) + Glycerol 3-phosphate => PGP(i-13:0/a-13:0) + Cytidine monophosphate; catalysed by CDP-diacylglycerol--glycerol-3-phosphate 3-phosphatidyltransferase, mitochondrial (PGS1)

References:
PMID 16678169, PMID 21173190, PMID 22409430, PMID 16460752, PMID 24549054, PMID 7772607, PMID 14702039, PMID 17974005